MetaCyc:5-aminoimidazole ribonucleotide biosynthesis I in an organism or community that the file does not name
Subsystem of Model Exported from COBRA Toolbox (emilpaulitz/PCM), a genome-scale metabolic model of an organism or community that the file does not name. It holds 4 reactions and 5 genes.

1. PRAM_GAR lygase (PRAGL_h), EC 6.3.4.13
   Adenosine 5-triphosphate + Glycine + 5-phospho-beta-D-ribosylaminium => Adenosine 5-diphosphate + Orthophosphate + H+, proton + 5-phosphoribosylglycineamide  (chloroplast)
   Genes: LOC117926661 or lcl_NC_048442.1_prot_XP_034701741.1_748

2. 5-phosphoribosylamine:diphosphate phospho-alpha-D-ribosyltransferase (glutamate-amidating) (R01072), EC 2.4.2.14
   Diphosphate, Pyrophosphate + Glutamate + 5-phospho-beta-D-ribosylaminium <=> H2O, water + Glutamine + 5-Phosphoribosyl 1-pyrophosphate  (chloroplast)
   Genes: LOC117910890

3. FGAM_L-glutamate amido-ligase (FGAMAL_h), EC 6.3.5.3
   H2O, water + Adenosine 5-triphosphate + Glutamine + 5-phosphoribosyl-formylglycinamide => Adenosine 5-diphosphate + Orthophosphate + Glutamate + H+, proton + 5-phosphoribosyl-N-formyl glycineamidine  (chloroplast)
   Genes: lcl_NC_048443.1_prot_XP_034705431.1_1980

4. 2-Formamido-5-phospo-ribosyl acetamide cyclo-ligase (FPAL_h), EC 6.3.3.1
   Adenosine 5-triphosphate + 5-phosphoribosyl-N-formyl glycineamidine => Adenosine 5-diphosphate + Orthophosphate + H+, proton + 5-Aminoimidazole ribonucleotide  (chloroplast)
   Genes: LOC117918906